2702.439 (emmamglass/bacterialvaginosis_interactions): Amino sugar and nucleotide sugar metabolism
Organism: Gardnerella vaginalis
13 reactions and 13 genes.
The model file names no subsystems; reactions are grouped by the subsystem or pathway that their identifiers have in BiGG, VMH, KEGG or MetaCyc, so a group may be only a fragment of its pathway.
Identifiers like air:NCTC12972_01135 are KEGG genes, often of other species, which seem to stand in for this genome's matching genes.

1. chitobiose N-acetylglucosaminohydrolase (rxn15005_c), EC 3.2.1.52
   Chitobiose + H2O <=> 2 N-Acetyl-beta-D-glucosamine  (cytosol)
   Genes: air:NCTC12972_01135 or vig:BKP57_05100 or gdj:Gdia_1396 or acel:acsn021_26320

2. UDP-N-acetylmuramate:NADP+ oxidoreductase (rxn02285_c), EC 1.1.1.158, 1.3.1.98
   UDP-MurNAc + NADP <=> UDP-N-acetylglucosamine enolpyruvate + NADPH + H+  (cytosol)
   Genes: gvh:HMPREF9231_0227

3. UDP-N-acetylmuramate:NADP+ oxidoreductase (rxn02284_c), EC 1.1.1.158, 1.3.1.98
   UDP-MurNAc + NAD <=> NADH + H+ + UDP-N-acetylglucosamine enolpyruvate  (cytosol)
   Genes: gvh:HMPREF9231_0227

4. Udp-4-Deoxy-4-Formamido-L-Arabinose:Undecaprenyl-Phosphate 4-Deoxy-4-Formamido-L-Arabinosyltransferase (rxn07476_c), EC 2.4.2.-, 2.7.8.30
   Undecaprenylphosphate + UDP-L-Ara4FN + H+ <=> Undecaprenyl phosphate alpha-L-Ara4FN + UDP  (cytosol)
   Genes: pmai:CF386_10915

5. N-Acetyl-D-glucosamine 6-phosphate 2-epimerase (rxn01506_c), EC 5.1.3.9
   N-Acetyl-D-glucosamine 6-phosphate <=> N-Acetylmannosamine 6-phosphate  (cytosol)
   Genes: gvg:HMPREF0421_20175

6. D-Glucosamine-6-Phosphate Aminohydrolase (Ketol Isomerizing) (rxn15061_c), EC 3.5.99.6
   D-Glucosamine phosphate + H2O <=> NH3 + 6-O-phosphonato-beta-D-fructofuranose  (cytosol)
   Genes: gvh:HMPREF9231_0060

7. Phosphoenolpyruvate:Udp-N-Acetyl-D-Glucosamine 1-Carboxyvinyl-Transferase (rxn00461_c), EC 2.5.1.7
   UDP-N-acetylglucosamine + Phosphoenolpyruvate => UDP-N-acetylglucosamine enolpyruvate + Phosphate  (cytosol)
   Genes: gvh:HMPREF9231_1225

8. Udp-N-Acetylglucosamine Diphosphorylase (rxn30068_c), EC 2.7.7.23
   N-Acetyl-D-glucosamine1-phosphate + UTP <=> PPi + UDP-N-acetylglucosamine  (cytosol)
   Genes: gvh:HMPREF9231_0599

9. UDP-N-acetyl-D-glucosamine 2-epimerase (rxn00297_c), EC 5.1.3.14
   UDP-N-acetylglucosamine <=> UDP-N-acetyl-D-mannosamine  (cytosol)

10. Glucosamine-1-Phosphate N-Acetyltransferase (rxn30020_c), EC 2.3.1.157
   D-Glucosamine1-phosphate + Acetyl-CoA => CoA + H+ + N-Acetyl-D-glucosamine1-phosphate  (cytosol)
   Genes: gvh:HMPREF9231_0599

11. Glucosamine-Phosphate N-Acetyltransferase (rxn33205_c), EC 2.3.1.4
   Acetyl-CoA + D-Glucosamine phosphate => CoA + H+ + N-Acetyl-D-glucosamine 6-phosphate  (cytosol)
   Genes: taa:NMY3_00921

12. N-Acetyl-D-glucosamine-6-phosphate amidohydrolase (rxn01484_c), EC 3.5.1.25
   H2O + N-Acetyl-D-glucosamine 6-phosphate <=> Acetate + D-Glucosamine phosphate  (cytosol)
   Genes: gvh:HMPREF9231_0061

13. Phosphoglucosamine Mutase (rxn32450_c), EC 5.4.2.10
   D-Glucosamine phosphate <=> D-Glucosamine1-phosphate  (cytosol)
   Genes: gvh:HMPREF9231_1123

Genes: air:NCTC12972_01135, vig:BKP57_05100, gdj:Gdia_1396, acel:acsn021_26320, gvg:HMPREF0421_20175, gvh:HMPREF9231_0060, gvh:HMPREF9231_0227, gvh:HMPREF9231_1225, gvh:HMPREF9231_0599, pmai:CF386_10915, taa:NMY3_00921, gvh:HMPREF9231_0061, gvh:HMPREF9231_1123